Drug metabolism - other enzymes in Bacteroides timonensis AP1
Subsystem of 1203465.3 (emmamglass/ProbioticsAndWomensHealth), a genome-scale metabolic model of Bacteroides timonensis AP1. It holds 9 reactions and 12 genes.
The model file names no subsystems; reactions are grouped by the subsystem or pathway that their identifiers have in BiGG, VMH, KEGG or MetaCyc, so a group may be only a fragment of its pathway.
Gene identifiers with a prefix, such as bcel:BcellWH2_04607, appear to be sequence matches in KEGG and can belong to other species.

1. 5-fluorouridine:phosphate alpha-D-ribosyltransferase, EC 2.4.2.3
   Ribose 1-phosphate + 5-FU -> 5-Fluorouridine + Phosphate  (cytosol)
   Genes: bcel:BcellWH2_04607

2. ATP:5-fluorouridine 5'-phosphotransferase, EC 2.7.1.48
   5-Fluorouridine + ATP <-> 5-Fluorouridine monophosphate + ADP + H+  (cytosol)
   Genes: bcel:BcellWH2_03274 or bcel:BcellWH2_01129

3. ATP:5-fluorodeoxyuridine 5'-phosphotransferase, EC 2.7.1.21
   Floxuridine + ATP <-> 5-Fluorodeoxyuridine monophosphate + ADP + H+  (cytosol)
   Genes: bcel:BcellWH2_03708

4. 6-Methylthiopurine 5'-Monophosphate Ribonucleotide:Diphosphate Phospho-D-Ribosyltransferase, EC 2.4.2.8
   6-Methylmercaptopurine + PRPP <-> 6-Methylthioinosine-5'-monophosphate + PPi + H+  (cytosol)
   Genes: paeu:BN889_05176 or bcel:BcellWH2_04142

5. 6-Thioinosine 5'-Monophosphate:Diphosphate Phospho-D-Ribosyltransferase, EC 2.4.2.8
   Mercaptopurine + PRPP <-> 6-Thioinosine 5'-monophosphate + PPi + H+  (cytosol)
   Genes: paeu:BN889_05176 or bcel:BcellWH2_04142

6. 6-thioinosine 5'-monophosphate:NAD+ oxidoreductase, EC 1.1.1.205
   6-Thioinosine 5'-monophosphate + H2O + NAD <-> 6-Thioxanthine 5'-monophosphate + NADH + H+  (cytosol)
   Genes: tko:TK0194 or mig:Metig_1011 or bis:DXK01_001450

7. 6-Thioxanthine 5'-Monophosphate:L-Glutamine Amido-Ligase (Amp-Forming), EC 6.3.5.2
   L-Glutamine + H2O + ATP + 6-Thioxanthine 5'-monophosphate <-> 6-Thioguanosine monophosphate + PPi + AMP + L-Glutamate + 3 H+  (cytosol)
   Genes: bcel:BcellWH2_03882 or bcel:BcellWH2_04209

8. 6-Thioguanosine Monophosphate:Diphosphate Phospho-D-Ribosyltransferase, EC 2.4.2.8
   Thioguanine + PRPP <-> PPi + H+ + 6-Thioguanosine monophosphate  (cytosol)
   Genes: paeu:BN889_05176 or bcel:BcellWH2_04142

9. 5'-deoxy-5-fluorocytidine aminohydrolase, EC 3.5.4.5
   5'-Deoxy-5-fluorocytidine + H2O + H+ <-> Doxifluridine + NH3  (cytosol)
   Genes: bcel:BcellWH2_05149

Genes: bcel:BcellWH2_03274, bcel:BcellWH2_01129, tko:TK0194, mig:Metig_1011, bis:DXK01_001450, bcel:BcellWH2_03882, bcel:BcellWH2_04209, bcel:BcellWH2_04607, bcel:BcellWH2_03708, paeu:BN889_05176, bcel:BcellWH2_04142, bcel:BcellWH2_05149